glucosinolate biosynthesis from pentahomomethionine in an organism or community that the file does not name
Subsystem of filtered-Reactions.tbl (DriesClose/Validation-PaRMMoSaHN), a genome-scale metabolic model of an organism or community that the file does not name. It holds 7 reactions and 4 genes.

- H2O + L-Cysteine -> H+ + Pyruvate + NH3 + H2S in the cytosol. L-Cysteine hydrogen-sulfide-lyase (deaminating; pyruvate-forming) (EC 4.4.1.1, 4.2.1.15), encoded by BCPNCO_00570 or BCPNCO_02180 or BCPNCO_02185 or BCPNCO_04915. KEGG R00782; MetaNetX MNXR96994.
- H2O + L-Cystine <-> Pyruvate + NH3 + Thiocysteine in the cytosol. L-Cystine L-Cysteine-lyase (deaminating) (EC 4.4.1.1, 4.2.1.15), encoded by BCPNCO_00570 or BCPNCO_02180 or BCPNCO_02185 or BCPNCO_04915. KEGG R02408; MetaNetX MNXR96943.
- H2O + Cystathionine -> Pyruvate + NH3 + Homocysteine in the cytosol. Cystathionine L-homocysteine-lyase (deaminating) (EC 4.4.1.13, 4.4.1.6, 4.4.1.8), encoded by BCPNCO_04915.
- H2O + Selenocystathionine -> Pyruvate + NH3 + Selenohomocysteine in the cytosol. Selenocystathionine L-homocysteine-lyase (deaminating) (EC 4.4.1.13, 4.4.1.6, 4.4.1.8), encoded by BCPNCO_04915. KEGG R04941; MetaNetX MNXR104316.
- H2O + H+ + S-Alkyl-L-cysteine -> Pyruvate + NH3 + Alkyl thiol in the cytosol. S-Alkyl-L-cysteine alkylthiol-lyase (deaminating) (EC 4.4.1.13, 4.4.1.6, 4.4.1.8), encoded by BCPNCO_04915. KEGG R02953; MetaNetX MNXR107849.
- H2O + H+ + S-Aryl-L-cysteine -> Pyruvate + NH3 + RSH in the cytosol. RS-CH2-CH(NH3+)COO- thiol-lyase (deaminating) (EC 4.4.1.13, 4.4.1.6, 4.4.1.8), encoded by BCPNCO_04915. KEGG R03528; MetaNetX MNXR108231.
- H2O + (2R)-2-azaniumyl-4-{[(2R)-2-azaniumyl-2-carboxylatoethyl]sulfanyl}butanoate -> Pyruvate + NH3 + Homocysteine in the cytosol. L-cystathionine L-homocysteine-lyase (deaminating; pyruvate-forming) (EC 4.4.1.13, 4.4.1.6, 4.4.1.8), encoded by BCPNCO_04915.

Genes: BCPNCO_00570, BCPNCO_02180, BCPNCO_02185, BCPNCO_04915